176279.9 (emmamglass/PATHGENN): Nitrogen metabolism
Organism: Staphylococcus epidermidis RP62A
5 reactions and 10 genes.
The model file names no subsystems; reactions are grouped by the subsystem or pathway that their identifiers have in BiGG, VMH, KEGG or MetaCyc, so a group may be only a fragment of its pathway.
Identifiers like ser:SERP0769 are KEGG genes, often of other species, which seem to stand in for this genome's matching genes.

1. ATP:carbamate phosphotransferase (rxn01016_c), EC 2.7.2.2
   Carbamate + ATP ⇌ ADP + Carbamoylphosphate  (cytosol)
   Genes: ser:SERP0769 or ser:SERP2352 or ser:SERP0768 or haxi:HAALTHF_04080n

2. ethylnitronate:oxygen 2-oxidoreductase (nitrite-forming) (rxn14250_c), EC 1.13.12.16
   Ethylnitronate + O2 + H+ + FMNH2 ⇌ H2O + FMN + Acetaldehyde + Nitrite  (cytosol)
   Genes: llg:44548918_01433

3. ammonium-hydroxide:NADP+ oxidoreductase (rxn14028_c), EC 1.7.1.4
   3 NADH + 4 H+ + Nitrite → NH4OH + H2O + 3 NAD  (cytosol)
   Genes: ser:SERP1990 or ser:SERP1989 or tma:TM0754 or chd:Calhy_1300

4. Ammonia:ferredoxin oxidoreductase (rxn05893_c), EC 1.7.7.1
   2 H2O + NH3 + 6 Oxidizedferredoxin ⇌ 7 H+ + Nitrite + 6 Reducedferredoxin  (cytosol)

5. reduced ferredoxin:dinitrogen oxidoreductase (ATP-hydrolysing) (rxn06874_c), EC 1.18.6.1
   N2 + 16 H2O + 16 ATP + 8 Reducedferredoxin ⇌ H2 + 16 ADP + 16 Phosphate + 2 NH3 + 6 H+ + 8 Oxidizedferredoxin  (cytosol)
   Genes: mfe:Mefer_1138